Aminobenzoate degradation in Moraxella catarrhalis 103P14B1
Subsystem of AGORA2 Moraxella catarrhalis 103P14B1, a genome-scale metabolic model of Moraxella catarrhalis 103P14B1, version 2.01. It holds 4 reactions and 5 genes.
Reactions are grouped by the subsystem they have in other AGORA2 strains.

1. 4 Hydroxybenzaldehyde NADP oxidoreductase (4HBALDDH)
   4-Hydroxybenzaldehyde (iJN746) + Water + Nicotinamide adenine dinucleotide phosphate -> 4-hydroxybenzoate + 2 proton + Nicotinamide adenine dinucleotide phosphate - reduced  (cytoplasm)
   Genes: WP_003656687.1

2. 4 hydroxybenzoate carboxy lyase phenol forming (4HBZCL)
   4-hydroxybenzoate + proton <-> Carbon dioxide + Phenol  (cytoplasm)
   Genes: WP_003656838.1 or E9K_RS02410

3. 4-Nitrophenyl phosphate phosphohydrolase (4NTPPH2), EC 3.1.3.1, 3.1.3.2, 3.1.3.41
   4-nitrophenyl phosphate(2-) + Water -> proton + hydrogenphosphate + 4-Hydroxynitrobenzene, p-Nitrophenol  (cytoplasm)
   Genes: WP_003657779.1

4. ATP:anthranilate N-adenylyltransferase (AAT)
   anthranilate + ATP <-> N-Adenylylanthranilate + Diphosphate  (cytoplasm)
   Genes: E9K_RS05390

Genes: WP_003656687.1, WP_003656838.1, E9K_RS02410, WP_003657779.1, E9K_RS05390